One subsystem of Phenylobacterium-zucineum (paromita98/RECONSTRUCTION-OF-GENOME-SCALE-METABOLIC-MODEL), a genome-scale metabolic model of Phenylobacterium zucineum: 11 reactions and 6 genes.

1. ATP:D-glucose 6-phosphotransferase, EC 2.7.1.1, 2.7.1.2
   D-Glucose + ATP => H+ + ADP + D-glucose-6-phosphate  (cytosol)
   Genes: NC_011144_1_3685032_3684079
   KEGG R00299; MetaNetX MNXR100612

2. D-glucose-6-phosphate aldose-ketose-isomerase, EC 5.3.1.9
   D-glucose-6-phosphate <=> D-fructose-6-phosphate  (cytosol)
   Genes: NC_011144_1_327103_328590
   KEGG R00771; MetaNetX MNXR106678

3. beta-D-Glucose 6-phosphate ketol-isomerase, EC 5.3.1.9
   beta-D-Glucose 6-phosphate <=> D-fructose-6-phosphate  (cytosol)
   Genes: NC_011144_1_327103_328590

4. alpha-D-Glucose 6-phosphate ketol-isomerase, EC 5.3.1.9
   D-glucose-6-phosphate <=> beta-D-Glucose 6-phosphate  (cytosol)
   Genes: NC_011144_1_327103_328590

5. ATP:beta-D-glucose 6-phosphotransferase, EC 2.7.1.1, 2.7.1.2
   beta-D-Glucose + ATP => H+ + ADP + beta-D-Glucose 6-phosphate  (cytosol)
   Genes: NC_011144_1_3685032_3684079
   KEGG R01600; MetaNetX MNXR107081

6. Acetyl-CoA:D-glucosamine-6-phosphate N-acetyltransferase, EC 2.3.1.4
   Acetyl-CoA + D-Glucosamine phosphate => H+ + CoA + N-Acetyl-D-glucosamine 6-phosphate  (cytosol)
   Genes: NC_011143_1_121986_120301 or NC_011144_1_1854987_1856456
   KEGG R02058; MetaNetX MNXR95248

7. N-Acetyl-D-glucosamine 1-phosphate 1,6-phosphomutase, EC 5.4.2.3, 2.7.5.2
   N-Acetyl-D-glucosamine 6-phosphate <=> N-Acetyl-D-glucosamine1-phosphate  (cytosol)

8. UTP:N-acetyl-alpha-D-glucosamine-1-phosphate uridylyltransferase, EC 2.7.7.23
   UTP + N-Acetyl-D-glucosamine1-phosphate <=> PPi + UDP-N-acetylglucosamine  (cytosol)
   Genes: NC_011144_1_2224749_2223400

9. UDP-N-acetyl-D-glucosamine 4-epimerase, EC 5.1.3.2
   UDP-N-acetylglucosamine <=> UDP-N-acetyl-D-galactosamine  (cytosol)
   Genes: NC_011144_1_2314183_2313191
   KEGG R00418; MetaNetX MNXR105027

10. ATP:alpha-D-glucose 6-phosphotransferase, EC 2.7.1.1, 2.7.1.2
   ATP + ALPHA-D-GLUCOSE => H+ + ADP + 6-O-phosphonato-alpha-D-glucopyranose  (cytosol)
   Genes: NC_011144_1_3685032_3684079

11. alpha-D-Glucose 6-phosphate ketol-isomerase, EC 5.3.1.9
   6-O-phosphonato-alpha-D-glucopyranose <=> 6-O-phosphonato-beta-D-fructofuranose  (cytosol)
   Genes: NC_011144_1_327103_328590

Subsystem: UDP-N-acetyl-D-galactosamine biosynthesis II